Cyanoamino acid metabolism in Bacillus amyloliquefaciens subsp. plantarum CAU B946
Subsystem of Path2Models BMID000000140724, a genome-scale metabolic model of Bacillus amyloliquefaciens subsp. plantarum CAU B946. It holds 5 reactions and 8 genes.
The model assigns no subsystems; reactions are grouped by the KEGG pathway of their KEGG reaction, so a group may be only a fragment of its pathway. Arrows are two-way because the pipeline did not curate directions.

1. 5,10-Methylenetetrahydrofolate:glycine hydroxymethyltransferase, EC 2.1.2.1
   (6R)-5,10-methylenetetrahydrofolate + H2O + glycine <-> L-serine + (6S)-5,6,7,8-tetrahydrofolate  (intracellular)
   Genes: BACAU_3440 or BACAU_2302

2. (5-Glutamyl)-peptide:amino-acid 5-glutamyltransferase, EC 2.3.2.2
   H2O + gamma-Glutamyl-beta-cyanoalanine <-> H(+) + 3-cyano-L-alaninate + L-glutamate  (intracellular)
   Genes: BACAU_1859 or BACAU_3356

3. gamma-Glutamyl-beta-aminopropiononitrile amidohydrolase, EC 2.3.2.2
   H2O + gamma-glutamyl-beta-aminopropiononitrile <-> β-aminopropionitrile + L-glutamate  (intracellular)
   Genes: BACAU_1859 or BACAU_3356

4. L-Asparagine amidohydrolase, EC 3.5.1.1, 3.5.1.38, 3.5.5.4
   NH4(+) + L-aspartate(1-) <-> L-asparagine zwitterion + H2O  (intracellular)
   Genes: BACAU_0241 or BACAU_2181 or BACAU_1053 or BACAU_2768

5. L-aspartate:ammonia ligase (AMP-forming), EC 6.3.1.1, 6.3.5.4
   H(+) + diphosphate(3-) + AMP + L-asparagine zwitterion <-> NH4(+) + ATP + L-aspartate(1-)  (intracellular)
   Genes: BACAU_0241 or BACAU_1053 or BACAU_2181 or BACAU_2768

Genes: BACAU_0241, BACAU_2181, BACAU_1053, BACAU_2768, BACAU_3440, BACAU_2302, BACAU_1859, BACAU_3356